SRR9220051.asm1 (Gibbons-Lab/2021_microbiome_course_data): Reactions with no subsystem
Organism: an organism or community that the file does not name
57 reactions and 49 genes.

- Nicotinamide adenine dinucleotide - reduced + Phenylacetaldehyde ⇌ Nicotinamide adenine dinucleotide + Phenylethyl alcohol in the cytosol. Aryl alcohol dehydrogenase, encoded by k141_144_10.
- Decanoyl-CoA (n-C10:0CoA) + Nicotinamide adenine dinucleotide → Trans-Dec-2-enoyl-CoA + H+ + Nicotinamide adenine dinucleotide - reduced in the cytosol. Acyl-CoA dehydrogenase (decanoyl-CoA) (EC 1.3.99.3), encoded by k141_258_80.
- Dodecanoyl-CoA (n-C12:0CoA) + Nicotinamide adenine dinucleotide → Trans-Dodec-2-enoyl-CoA + H+ + Nicotinamide adenine dinucleotide - reduced in the cytosol. Acyl-CoA dehydrogenase (dodecanoyl-CoA), encoded by k141_258_80.
- Citrate ⇌ Cis-Aconitate + H2O in the cytosol. Aconitase I, encoded by k141_263_19.
- Cis-Aconitate + H2O ⇌ Isocitrate in the cytosol. Aconitase II, encoded by k141_263_19.
- 3'-Phosphoadenylylselenate + Reduced thioredoxin → 2 H+ + Adenosine 3',5'-bisphosphate + Selenite + Oxidized thioredoxin in the cytosol. Phosphoadenylyl selenate reductase  thioredoxin, encoded by k141_247_16 or k141_273_63 or k141_86_16.
- 5-amino-1-(5-phospho-D-ribosyl)imidazole + ATP + CO2 + H2O → 5-Carboxyamino-1-(5-phospho-D-ribosyl)imidazole + ADP + 2 H+ + Phosphate in the cytosol. Phosphoribosylaminoimidazole carboxylase, encoded by k141_108_11.
- 5-Carboxyamino-1-(5-phospho-D-ribosyl)imidazole → 5-amino-1-(5-phospho-D-ribosyl)imidazole-4-carboxylate in the cytosol. Phosphoribosylaminoimidazole carboxymutase, encoded by k141_108_10.
- Chorismate + Ammonia → Anthranilate + H2O + Pyruvate in the cytosol. Anthranilate synthase (NH3), encoded by k141_195_23 and k141_260_7.
- 2 H+ + Pyruvate + Thiamine diphosphate → 2-(alpha-Hydroxyethyl)thiamine diphosphate + CO2 in the cytosol. Pyruvate acetaldehydetransferase (decarboxylating), encoded by k141_150_3 and k141_274_33 and k141_274_34.
- 2-(alpha-Hydroxyethyl)thiamine diphosphate + 2-Oxobutanoate → (S)-2-Aceto-2-hydroxybutanoate + H+ + Thiamine diphosphate in the cytosol. 2-aceto-2-hydroxybutanoate synthase, encoded by k141_150_3 and k141_274_33 and k141_274_34.
- 2-(alpha-Hydroxyethyl)thiamine diphosphate ⇌ Acetaldehyde + Thiamine diphosphate in the cytosol. PDC, no gene assigned.
- 0.000223 10-Formyltetrahydrofolate + 0.513689 L-Alanine + 0.000223 S-Adenosyl-L-methionine + 0.295792 L-Arginine + 0.241055 L-Asparagine + 0.241055 L-Aspartate + 54.1248 ATP + 0.005205 Calcium + 0.005205 Chloride + 0.000576 Coenzyme A + 0.0001 Co2+ + 0.133508 CTP + 0.000709 Copper + 0.09158 L-Cysteine + 0.026166 DATP + 0.027017 DCTP + 0.027017 DGTP + 0.026166 DTTP + 0.000223 Flavin adenine dinucleotide oxidized + 0.006715 Fe2+ + 0.007808 Iron (Fe3+) + 0.26316 L-Glutamine + 0.26316 L-Glutamate + 0.612638 Glycine + 0.215096 GTP + 48.6015 H2O + 0.094738 L-Histidine + 0.290529 L-Isoleucine + 0.195193 Potassium + 0.450531 L-Leucine + 0.343161 L-Lysine + 0.153686 L-Methionine + 0.008675 Magnesium + 0.000223 5,10-Methylenetetrahydrofolate + 0.000691 Manganese + 0.0001 Menaquinol 8 + 0.001831 Nicotinamide adenine dinucleotide + 0.000447 Nicotinamide adenine dinucleotide phosphate + 0.185265 L-Phenylalanine + 0.221055 L-Proline + 0.000223 Pyridoxal 5'-phosphate + 0.000223 Riboflavin C17H20N4O6 + 0.215792 L-Serine + 0.004338 Sulfate + 0.000223 5,6,7,8-Tetrahydrofolate + 0.000223 Thiamine diphosphate + 0.253687 L-Threonine + 0.056843 L-Tryptophan + 0.137896 L-Tyrosine + 0.1 Undecaprenyl-diphospho-N-acetylmuramoyl-(N-acetylglucosamine)-L-ala-D-glu-meso-2,6-diaminopimeloyl-D-ala-D-ala + 0.144104 UTP + 0.423162 L-Valine + 0.000341 Zinc → 53.95 ADP + 53.95 H+ + 53.9457 Phosphate + 0.773903 Diphosphate in the cytosol. Biomass reaction, no gene assigned.
- 2-(alpha-Hydroxyethyl)thiamine diphosphate + Pyruvate → (S)-2-Acetolactate + H+ + Thiamine diphosphate in the cytosol. Acetolactate synthase, encoded by k141_150_3 and k141_274_33 and k141_274_34.
- 2 H+ + Nicotinamide adenine dinucleotide - reduced + Ammonia + Pyruvate → L-Alanine + H2O + Nicotinamide adenine dinucleotide in the cytosol. L-alanine dehydrogenase, encoded by k141_133_9.
- L-Asparagine + H2O → L-Aspartate + H+ + Ammonia in the cytosol. L-asparaginase, encoded by k141_100_82.
- L-Aspartate + H2O + O2 → Hydrogen peroxide + H+ + Ammonia + Oxaloacetate in the cytosol. L-aspartate oxidase (deaminating; oxaloacetate), encoded by k141_273_55.
- 2 Hydrogen peroxide → 2 H2O + O2 in the periplasm. Catalase  periplasm, encoded by k141_105_41.
- ATP + CO2 + Ammonia → ADP + Carbamoyl phosphate + H+ in the cytosol. Carbamate kinase, encoded by k141_108_12.
- ATP + Ammonia + UTP → ADP + CTP + H+ + Phosphate in the cytosol. CTP synthase (NH3), encoded by k141_272_96.
- Cyanate + 2 H+ + Bicarbonate → 2 CO2 + Ammonia in the cytosol. Cyanate aminohydrolase, no gene assigned.
- Dihydromonapterin + H+ + Nicotinamide adenine dinucleotide - reduced → Nicotinamide adenine dinucleotide + Tetrahydromonapterin in the cytosol. Dihydromonapterin reductase, encoded by k141_151_4.
- 2 5 Diamino 6 hydroxy 4 5 phosphoribosylamino pyrimidine + H2O → 5-Amino-6-(5'-phosphoribosylamino)uracil + Ammonia in the cytosol. Diaminohydroxyphosphoribosylaminopyrimidine deaminase, encoded by k141_208_33.
- N2-Formyl-N1-(5-phospho-D-ribosyl)glycinamide + 2 H+ + 5,6,7,8-Tetrahydrofolate → N1-(5-Phospho-D-ribosyl)glycinamide + H2O + 5,10-Methenyltetrahydrofolate in the cytosol. FGFT, encoded by k141_105_157 or k141_134_43.
- Flavodoxin (oxidized) - obsolete + H+ + Nicotinamide adenine dinucleotide phosphate - reduced → Flavodoxin (reduced) - obsolete + Nicotinamide adenine dinucleotide phosphate in the cytosol. Flavodoxin reductase (NADPH) (EC 1.19.1.1), encoded by (k141_121_30 and k141_5_26) or (k141_250_38 and k141_5_26).
- H+ + Bicarbonate ⇌ Carbonic acid in the cytosol. Carboxylic acid dissociation, spontaneous (no gene).
- L-Histidinol + Nicotinamide adenine dinucleotide → 2 H+ + L-Histidinal + Nicotinamide adenine dinucleotide - reduced in the cytosol. Histidinol dehydrogenase, encoded by k141_180_71.
- H2O + L-Histidinal + Nicotinamide adenine dinucleotide → H+ + L-Histidine + Nicotinamide adenine dinucleotide - reduced in the cytosol. Histidinal dehydrogenase, encoded by k141_180_71.
- H2O + 4 Porphobilinogen → 4 H+ + Hydroxymethylbilane + 4 Ammonia in the cytosol. Hydroxymethylbilane synthase, encoded by k141_86_38.
- 2-Hydroxyphenylacetate + H+ + Nicotinamide adenine dinucleotide - reduced + O2 → H2O + Homogentisate + Nicotinamide adenine dinucleotide in the cytosol. 2--hydroxyphenylacetate hydroxylase, no gene assigned.
- H+ + L-Malate → CO2 + L-Lactate in the cytosol. Malolactic enzyme, encoded by k141_144_11.
- 2-C-methyl-D-erythritol 2,4-cyclodiphosphate + 2 Reduced ferredoxin + H+ → 2 Oxidized ferredoxin + 1-hydroxy-2-methyl-2-(E)-butenyl 4-diphosphate + H2O in the cytosol. 2C-methyl-D-erythritol 2,4 cyclodiphosphate dehydratase (FRDX), encoded by k141_134_62.
- Hydrogen peroxide + H+ + Nicotinamide adenine dinucleotide - reduced → 2 H2O + Nicotinamide adenine dinucleotide in the cytosol. NADH peroxidase (EC 1.11.1.1), encoded by k141_72_50 or (k141_188_21 and k141_188_22).
- H+ + Nicotinamide adenine dinucleotide - reduced + O2 → Hydrogen peroxide + Nicotinamide adenine dinucleotide in the cytosol. NADH oxidase (EC 1.6.3.1, 1.6.3.3), encoded by k141_173_2 or k141_188_21 or k141_72_50.
- H2O + Phosphonate → Hydrogen + Phosphate in the periplasm. Phosphonate hydrogenase (periplasm), encoded by k141_238_35.
- Farnesyl diphosphate + 4 Isopentenyl diphosphate → All-trans-Heptaprenyl diphosphate + 4 Diphosphate in the cytosol. Prenyl transferase, encoded by k141_77_36.
- L-Threonine → 2-Oxobutanoate + H+ + Ammonia in the cytosol. L-threonine deaminase, encoded by k141_86_8.
- GTP + Thymidine → DTMP + GDP + H+ in the cytosol. Thymidine kinase GTPThymidine, encoded by k141_48_1.
- C'-(3-Indolyl)-glycerol 3-phosphate → Glyceraldehyde 3-phosphate + Indole in the cytosol. Tryptophan synthase, encoded by k141_260_3 and k141_260_4.
- Indole + L-Serine ⇌ H2O + L-Tryptophan in the cytosol. Tryptophan synthase, encoded by k141_260_3 and k141_260_4.
- Indolepyruvate + L-Phenylalanine ⇌ Phenylpyruvate + L-Tryptophan in the cytosol. Aromatic amino acid aminotransferase phenylalanine, encoded by k141_188_27.
- 4-Methyl-2-oxopentanoate + L-Phenylalanine ⇌ L-Leucine + Phenylpyruvate in the cytosol. Aromatic amino acid aminotransferase phenylalanine, encoded by k141_188_27.
- 4-Methyl-2-oxopentanoate + L-Tryptophan ⇌ Indolepyruvate + L-Leucine in the cytosol. Aromatic amino acid aminotransferase tryptophan, encoded by k141_188_27.
- (S)-3-Methyl-2-oxopentanoate + L-Tryptophan ⇌ L-Isoleucine + Indolepyruvate in the cytosol. Aromatic amino acid aminotransferase tryptophan, encoded by k141_188_27.
- (S)-3-Methyl-2-oxopentanoate + L-Phenylalanine ⇌ L-Isoleucine + Phenylpyruvate in the cytosol. Aromatic amino acid aminotransferase phenylalanine, encoded by k141_188_27.
- (S)-3-Methyl-2-oxopentanoate + L-Tyrosine ⇌ 3-(4-Hydroxyphenyl)pyruvate + L-Isoleucine in the cytosol. Aromatic amino acid aminotransferase tyrosine, encoded by k141_188_27.
- 4-Methyl-2-oxopentanoate + L-Tyrosine ⇌ 3-(4-Hydroxyphenyl)pyruvate + L-Leucine in the cytosol. Aromatic amino acid aminotransferase tyrosine, encoded by k141_188_27.
- Phenylpyruvate + L-Tyrosine ⇌ 3-(4-Hydroxyphenyl)pyruvate + L-Phenylalanine in the cytosol. Aromatic amino acid aminotransferase tyrosine, encoded by k141_188_27.
- Indolepyruvate + L-Tyrosine ⇌ 3-(4-Hydroxyphenyl)pyruvate + L-Tryptophan in the cytosol. Aromatic amino acid aminotransferase tyrosine, encoded by k141_188_27.
- O2 + L-Phenylalanine → CO2 + H2O + 2 Phenylacetamide in the cytosol. L-phenylalanine oxidoreductase (decarboxylating), no gene assigned.
- 3'-Phosphoadenylylselenate + Glutaredoxin (reduced) → Glutaredoxin (oxidized) + 2 H+ + Adenosine 3',5'-bisphosphate + Selenite in the cytosol. Phosphoadenylyl selenate reductase  glutaredoxin, encoded by k141_265_53.
- Glutaredoxin (oxidized) + 2 Reduced glutathione → Glutaredoxin (reduced) + Oxidized glutathione in the cytosol. Glutaredoxin reductase (EC 1.8.4.2), encoded by k141_100_105 or k141_209_82 or k141_222_41 or k141_265_53.
- ATP + L-Glutamate + Ammonia → ADP + L-Glutamine + Phosphate in the cytosol. Glutamine synthetase, encoded by k141_198_29.
- L-Glutamine + H2O → L-Glutamate + H+ + Ammonia in the cytosol. Glutaminase, encoded by k141_92_15.
- ATP + L-Glutamate + TRNA (Glu) → AMP + L-Glutamyl-tRNA(Glu) + Diphosphate in the cytosol. Glutamyl tRNA synthetase, encoded by k141_140_1.
- Glyoxylate + 2 H+ + Nicotinamide adenine dinucleotide - reduced + Ammonia → Glycine + H2O + Nicotinamide adenine dinucleotide in the cytosol. Glycine oxidoreductase (NADH), encoded by k141_133_9.
- Glycine + H2O + O2 → Glyoxylate + Hydrogen peroxide + H+ + Ammonia in the cytosol. Glycine oxidase, encoded by k141_149_11.